One subsystem of SGB_021 (petemeng/metagenomics-best-practices), a genome-scale metabolic model of an organism or community that the file does not name: 26 reactions and 3 genes.

- H2O + AMP → Phosphate + Adenosine in the cytosol. Adenosine 5'-monophosphate phosphohydrolase (EC 3.1.3.5), encoded by SGB_021__k141_38218_8.
- Phosphate + Adenosine ⇌ Adenine + Ribose 1-phosphate in the cytosol. Adenosine:phosphate alpha-D-ribosyltransferase (EC 2.4.2.1), encoded by SGB_021__k141_37359_2.
- Phosphate + Deoxyadenosine ⇌ Adenine + deoxyribose-1-phosphate in the cytosol. Deoxyadenosine:orthophosphate ribosyltransferase (EC 2.4.2.1), encoded by SGB_021__k141_37359_2.
- Phosphate + Deoxyguanosine ⇌ Guanine + deoxyribose-1-phosphate in the cytosol. Deoxyguanosine:orthophosphate ribosyltransferase (EC 2.4.2.2, 2.4.2.4), encoded by SGB_021__k141_37359_2 or SGB_021__k141_45155_22.
- Phosphate + Guanosine ⇌ Ribose 1-phosphate + Guanine in the cytosol. guanosine:phosphate alpha-D-ribosyltransferase (EC 2.4.2.1), encoded by SGB_021__k141_37359_2.
- Phosphate + Inosine ⇌ Ribose 1-phosphate + HYXN in the cytosol. inosine:phosphate alpha-D-ribosyltransferase (EC 2.4.2.1), encoded by SGB_021__k141_37359_2.
- Phosphate + Deoxyinosine ⇌ deoxyribose-1-phosphate + HYXN in the cytosol. Deoxyinosine:orthophosphate ribosyltransferase (EC 2.4.2.2, 2.4.2.4), encoded by SGB_021__k141_37359_2 or SGB_021__k141_45155_22.
- Phosphate + Deoxyuridine ⇌ Uracil + deoxyribose-1-phosphate in the cytosol. deoxyuridine:orthophosphate 2-deoxy-D-ribosyltransferase (EC 2.4.2.2, 2.4.2.4), encoded by SGB_021__k141_37359_2 or SGB_021__k141_45155_22.
- Phosphate + Nebularine ⇌ Ribose 1-phosphate + Purine in the cytosol. purine-nucleoside:phosphate ribosyltransferase (EC 2.4.2.1), encoded by SGB_021__k141_37359_2.
- H2O + CMP → Phosphate + Cytidine in the cytosol. Cytidine-5'-monophosphate phosphohydrolase (EC 3.1.3.5), encoded by SGB_021__k141_38218_8.
- H2O + UMP → Phosphate + Uridine in the cytosol. Uridine 5'-monophosphate phosphohydrolase (EC 3.1.3.5), encoded by SGB_021__k141_38218_8.
- H2O + IMP → Phosphate + Inosine in the cytosol. Inosine 5'-monophosphate phosphohydrolase (EC 3.1.3.5), encoded by SGB_021__k141_38218_8.
- H2O + GMP → Phosphate + Guanosine in the cytosol. Guanosine 5'-monophosphate phosphohydrolase (EC 3.1.3.5), encoded by SGB_021__k141_38218_8.
- H2O + dTMP → Phosphate + Thymidine in the cytosol. Thymidylate 5'-phosphohydrolase (EC 3.1.3.5), encoded by SGB_021__k141_38218_8.
- H2O + dCMP → Phosphate + Deoxycytidine in the cytosol. 2'-Deoxycytidine 5'-monophosphate phosphohydrolase (EC 3.1.3.5), encoded by SGB_021__k141_38218_8.
- H2O + dGMP → Phosphate + Deoxyguanosine in the cytosol. 2'-Deoxyguanosine 5'-monophosphate phosphohydrolase (EC 3.1.3.5), encoded by SGB_021__k141_38218_8.
- H2O + dAMP → Phosphate + Deoxyadenosine in the cytosol. 2'-Deoxyadenosine 5'-monophosphate phosphohydrolase (EC 3.1.3.5), encoded by SGB_021__k141_38218_8.
- H2O + dUMP → Phosphate + Deoxyuridine in the cytosol. 2'-Deoxyuridine 5'-monophosphate phosphohydrolase (EC 3.1.3.5), encoded by SGB_021__k141_38218_8.
- H2O + Nicotinamide ribonucleotide → Phosphate + N-Ribosylnicotinamide in the cytosol. Nicotinamide ribonucleotide phosphohydrolase (EC 3.1.3.5), encoded by SGB_021__k141_38218_8.
- Phosphate + N-Ribosylnicotinamide → H+ + Ribose 1-phosphate + Nicotinamide in the cytosol. N-Ribosylnicotinamide:orthophosphate ribosyltransferase (EC 2.4.2.1), encoded by SGB_021__k141_37359_2.
- H2O + XMP → Phosphate + Xanthosine in the cytosol. Xanthosine 5'-phosphate phosphohydrolase (EC 3.1.3.5), encoded by SGB_021__k141_38218_8.
- Phosphate + Xanthosine → Ribose 1-phosphate + XAN in the cytosol. Xanthosine:orthophosphate ribosyltransferase (EC 2.4.2.1), encoded by SGB_021__k141_37359_2.
- H2O + Nicotinate ribonucleotide → Phosphate + Nicotinate D-ribonucleoside in the cytosol. Nicotinate D-ribonucleotide phosphohydrolase (EC 3.1.3.5), encoded by SGB_021__k141_38218_8.
- Phosphate + Nicotinate D-ribonucleoside → H+ + Ribose 1-phosphate + Niacin in the cytosol. Nicotinate D-ribonucleoside:orthophosphate ribosyltransferase (EC 2.4.2.1), encoded by SGB_021__k141_37359_2.
- H2O + 5'-Ribonucleotide → Phosphate + H+ + Ribonucleoside in the cytosol. 5'-ribonucleotide phosphohydrolase (EC 3.1.3.5), encoded by SGB_021__k141_38218_8.
- H2O + dIMP → Phosphate + Deoxyinosine in the cytosol. 5'-nucleotidase (dIMP) (EC 3.1.3.5), encoded by SGB_021__k141_38218_8.

Subsystem: adenosine nucleotides degradation II